One subsystem of AGORA2 Klebsiella pneumoniae 1191100241, a genome-scale metabolic model of Klebsiella pneumoniae 1191100241, version 2.01: 8 reactions and 17 genes.
Reactions are grouped by the subsystem they have in other AGORA2 strains.

1. glutamate racemase, EC 5.1.1.3
   D-Glutamate ⇌ L-glutamate  (cytoplasm)
   Genes: ISC_RS0121450 or WP_002883026.1 or ISC_RS0123575 or WP_002883394.1
   MetaNetX MNXR31606

2. ATP:L-glutamate 1-phosphotransferase
   ATP + L-glutamate + H+ ⇌ ADP + L-Glutamyl 1-phosphate  (cytoplasm)
   Genes: WP_002916508.1 or ISC_RS0118455

3. Glutamine Synthetase, EC 6.3.1.2
   ATP + L-glutamate + Ammonium → ADP + L-glutamine + H+ + phosphate  (cytoplasm)
   Genes: WP_002882753.1 or ISC_RS0121065
   Rhea 16172; KEGG R00253; MetaNetX MNXR100024

4. glutaminase, EC 1.4.1.13, 1.4.7.1, 3.5.1.2, 3.5.1.38, 4.3.3.6, 6.3.4.2, 6.3.5.2, 6.3.5.4, 6.3.5.5
   L-glutamine + H2O → L-glutamate + Ammonium  (cytoplasm)
   Genes: ISC_RS0128165 or WP_002904596.1
   Rhea 15892; KEGG R00256; MetaNetX MNXR100030

5. glutamate dehydrogenase (NAD), EC 1.4.1.4
   L-glutamate + H2O + NAD+ → 2-Oxoglutarate + H+ + NADH + Ammonium  (cytoplasm)
   Genes: ISC_RS0127165
   MetaNetX MNXR82979

6. 4-aminobutyrate transaminase, EC 2.6.1.19
   4-Aminobutanoate + 2-Oxoglutarate → L-glutamate + Succinic semialdehyde  (cytoplasm)
   Genes: ISC_RS0115480 or ISC_RS0110850

7. glutamate dehydrogenase (NADP), EC 1.4.1.4
   L-glutamate + H2O + NADP+ ⇌ 2-Oxoglutarate + H+ + NADPH + Ammonium  (cytoplasm)
   Genes: ISC_RS0126205 or ISC_RS0127165
   MetaNetX MNXR82980

8. L-Glutamate:NADP+ oxidoreductase (transaminating), EC 1.4.1.13
   2 L-glutamate + NADP+ ⇌ 2-Oxoglutarate + L-glutamine + H+ + NADPH  (cytoplasm)
   Genes: (ISC_RS0102805 or ISC_RS0113990) and ISC_RS0113985
   MetaNetX MNXR31609

Subsystem: Glutamate metabolism